One subsystem of target_model_Cluster04_nrps (kaist-sbml/gem), a genome-scale metabolic model of an organism or community that the file does not name: 13 reactions and 18 genes.

reaction | equation | compartment | EC | gene rule | PMID
phosphoribosylpyrophosphate synthetase | ATP + alpha-D-Ribose 5-phosphate ⇌ H+ + AMP + 5-Phospho-alpha-D-ribose 1-diphosphate | cytoplasm | 2.7.6.1 | SAP1_RS38355 or SAP1_RS18470 | -
ATP phosphoribosyltransferase | 5-Phospho-alpha-D-ribose 1-diphosphate + ATP → 1-(5-Phosphoribosyl)-ATP + Diphosphate | cytoplasm | 2.4.2.17 | SAP1_RS35585 | -
phosphoribosyl-ATP pyrophosphatase | 1-(5-Phosphoribosyl)-ATP + H2O → H+ + Diphosphate + 1-(5-Phosphoribosyl)-AMP | cytoplasm | 3.6.1.31 | SAP1_RS35580 | -
phosphoribosyl-AMP cyclohydrolase | H2O + 1-(5-Phosphoribosyl)-AMP → 1-(5-Phosphoribosyl)-5-[(5-phosphoribosylamino)methylideneamino]imidazole-4-carboxamide | cytoplasm | 3.5.4.19 | SAP1_RS31855 | -
1-(5-phosphoribosyl)-5-[(5-phosphoribosylamino)methylideneamino)imidazole-4-carboxamide isomerase (irreversible) | 1-(5-Phosphoribosyl)-5-[(5-phosphoribosylamino)methylideneamino]imidazole-4-carboxamide → 5-[(5-phospho-1-deoxyribulos-1-ylamino)methylideneamino]-1-(5-phosphoribosyl)imidazole-4-carboxamide | cytoplasm | - | SAP1_RS31795 | -
Imidazole-glycerol-3-phosphate synthase | L-Glutamine + 5-[(5-phospho-1-deoxyribulos-1-ylamino)methylideneamino]-1-(5-phosphoribosyl)imidazole-4-carboxamide → H+ + L-Glutamate + D-erythro-1-(Imidazol-4-yl)glycerol 3-phosphate + 5-Amino-1-(5-Phospho-D-ribosyl)imidazole-4-carboxamide | cytoplasm | 2.4.2.-, 4.1.3.-, 4.3.2. | SAP1_RS31805 and SAP1_RS31790 | -
imidazoleglycerol-phosphate dehydratase | D-erythro-1-(Imidazol-4-yl)glycerol 3-phosphate → H2O + 3-(Imidazol-4-yl)-2-oxopropyl phosphate | cytoplasm | 4.2.1.19 | SAP1_RS31780 | -
histidinol-phosphate transaminase | L-Glutamate + 3-(Imidazol-4-yl)-2-oxopropyl phosphate → L-Histidinol phosphate + 2-Oxoglutarate | cytoplasm | 2.6.1.9 | SAP1_RS33020 or SAP1_RS07370 or SAP1_RS22110 or SAP1_RS31775 | -
histidinol-phosphatase | H2O + L-Histidinol phosphate → Phosphate + L-Histidinol | cytoplasm | 3.1.3.15 | SAP1_RS15885 | -
histidinol dehydrogenase | 2 NAD+ + L-Histidinol + H2O → L-Histidine + 3 H+ + 2 NADH | cytoplasm | 1.1.1.23 | SAP1_RS31770 | -
histidase | L-Histidine → Ammonium + Urocanate | cytoplasm | - | SAP1_RS17275 | -
urocanase | H2O + Urocanate → 4-Imidazolone-5-propanoate | cytoplasm | 4.2.1.49 | SAP1_RS18130 | -
imidazolonepropionase | H2O + 4-Imidazolone-5-propanoate → N-Formimidoyl-L-glutamate + H+ | cytoplasm | 3.5.2, 3.5.2.7 | SAP1_RS18115 | -

Genes: SAP1_RS35585, SAP1_RS17275, SAP1_RS31770, SAP1_RS15885, SAP1_RS33020, SAP1_RS07370, SAP1_RS22110, SAP1_RS31775, SAP1_RS31805, SAP1_RS31790, SAP1_RS31780, SAP1_RS18115, SAP1_RS31855, SAP1_RS35580, SAP1_RS31795, SAP1_RS38355, SAP1_RS18470, SAP1_RS18130

Subsystem: Histidine Metabolism